One subsystem of Lactobacillus fermentum L930BB (Tjmoutinho/Lactobacillus), a genome-scale metabolic model of Limosilactobacillus fermentum L930BB: 6 reactions and 1 gene.
The model file names no subsystems; reactions are grouped by the subsystem or pathway that their identifiers have in BiGG, VMH, KEGG or MetaCyc, so a group may be only a fragment of its pathway.

1. hydroxycinnamoyl-CoA:anthocyanidin 3,5-diglucoside 5-O-glucoside-6'''-O-hydroxycinnamoyltransferase, EC 2.3.1.153
   4-Coumaroyl-CoA + Pelargonin ⇌ CoA + Pelargonidin 3-O-beta-D-glucoside 5-O-(6-coumaroyl-beta-D-glucoside)  (cytosol)
   Genes: 1407052_._3_._peg_._889

2. hydroxycinnamoyl-CoA:anthocyanidin 3,5-diglucoside 5-O-glucoside-6'''-O-hydroxycinnamoyltransferase, EC 2.3.1.153
   Caffeoyl-CoA + Cyanin ⇌ CoA + Cyanidin 3-glucoside 5-caffeoylglucoside  (cytosol)
   Genes: 1407052_._3_._peg_._889

3. hydroxycinnamoyl-CoA:anthocyanidin 3,5-diglucoside 5-O-glucoside-6'''-O-hydroxycinnamoyltransferase, EC 2.3.1.153
   Caffeoyl-CoA + Delphin ⇌ CoA + Delphinidin 3-glucoside 5-caffoyl-glucoside  (cytosol)
   Genes: 1407052_._3_._peg_._889

4. hydroxycinnamoyl-CoA:anthocyanidin 3,5-diglucoside 5-O-glucoside-6'''-O-hydroxycinnamoyltransferase, EC 2.3.1.153
   4-Coumaroyl-CoA + Delphin ⇌ CoA + Delphinidin 3-O-beta-D-glucoside 5-O-(6-coumaroyl-beta-D-glucoside)  (cytosol)
   Genes: 1407052_._3_._peg_._889

5. hydroxycinnamoyl-CoA:anthocyanidin 3,5-diglucoside 5-O-glucoside-6'''-O-hydroxycinnamoyltransferase, EC 2.3.1.153
   Caffeoyl-CoA + Pelargonin ⇌ CoA + Pelargonidin 3-glucoside 5-caffeoylglucoside  (cytosol)
   Genes: 1407052_._3_._peg_._889

6. hydroxycinnamoyl-CoA:anthocyanidin 3,5-diglucoside 5-O-glucoside-6'''-O-hydroxycinnamoyltransferase, EC 2.3.1.153
   4-Coumaroyl-CoA + Cyanin ⇌ CoA + Cyanidin 3-O-beta-D-glucoside 5-O-(6-coumaroyl-beta-D-glucoside)  (cytosol)
   Genes: 1407052_._3_._peg_._889

Subsystem: Anthocyanin biosynthesis